Path2Models BMID000000141008: Citrate cycle (TCA cycle)
Organism: Yersinia enterocolitica serotype O:8 / biotype 1B (strain 8081)
25 reactions and 40 genes.
The model assigns no subsystems; reactions are grouped by the KEGG pathway of their KEGG reaction, so a group may be only a fragment of its pathway. Arrows are two-way because the pipeline did not curate directions.

reaction | equation | compartment | EC | gene rule | PMID
MNXR5404_i: oxalosuccinate carboxy-lyase (2-oxoglutarate-forming) | H(+) + oxalatosuccinate(3-) <-> CO(2) + 2-oxoglutarate | intracellular | 1.1.1.41, 1.1.1.42, 4.1.1.- | YE1725 | -
MNXR59171_i: R00621 | 2 H(+) + 2-oxoglutarate + Thiamine diphosphate <-> CO(2) + 3-Carboxy-1-hydroxypropyl-ThPP | intracellular | 1.2.4.2 | YE2944 or YE0131 or YE0702 or YE2943 | -
MNXR59473_i: R03316 | [Dihydrolipoyllysine-residue succinyltransferase] S-succinyldihydrolipoyllysine + Thiamine diphosphate <-> 3-Carboxy-1-hydroxypropyl-ThPP + Enzyme N6-(lipoyl)lysine | intracellular | 1.2.4.2 | YE2944 or YE0131 or YE0702 or YE2943 | -
MNXR59470_i: R03270 | H(+) + [Dihydrolipoyllysine-residue acetyltransferase] S-acetyldihydrolipoyllysine + Thiamine diphosphate <-> 2-Hydroxyethyl-ThPP + Enzyme N6-(lipoyl)lysine | intracellular | 1.2.4.1 | YE0699 or YE0131 or YE0701 or YE0702 | -
MNXR59103_i: pyruvate:thiamin diphosphate acetaldehydetransferase (decarboxylating) | H(+) + H(+) + pyruvate + Thiamine diphosphate <-> CO(2) + 2-Hydroxyethyl-ThPP | intracellular | 1.2.4.1, 2.2.1.6, 4.1.1.1 | YE0699 or YE0148 or YE0149 or YE0658 or YE0659 or YE2060 or YE2061 or YE4017 or YE0131 or YE0701 or YE0702 | -
MNXR4383_i: ATP:oxaloacetate carboxy-lyase (transphosphorylating;phosphoenolpyruvate-forming) | CO(2) + ADP + phosphoenolpyruvate <-> ATP + oxaloacetate | intracellular | 4.1.1.49 | YE3986 or YE0116 | -
MNXR1298_i: acetyl-CoA:oxaloacetate C-acetyltransferase (thioester-hydrolysing) | H2O + acetyl-CoA(4-) + oxaloacetate <-> H(+) + CoA + citrate | intracellular | 2.3.3.1, 2.3.3.3, 4.1.3.7 | YE2949 or YE2650 or YE2651 or YE2652 | -
MNXR443_i: citrate hydro-lyase (cis-aconitate-forming) | H2O + cis-aconitate(3-) <-> citrate | intracellular | 4.2.1.3, 4.2.1.4 | YE0705 or YE1964 | -
MNXR389_i: acetyl-CoA:oxaloacetate C-acetyltransferase [(pro-S)-carboxymethyl-forming, ADP-phosphorylating] | CoA + citrate + ATP <-> acetyl-CoA(4-) + oxaloacetate + ADP + phosphate | intracellular | 2.3.3.8, 4.1.3.6 | YE2949 or YE2650 or YE2651 or YE2652 | -
MNXR15075_i: acetyl-CoA:enzyme N6-(dihydrolipoyl)lysine S-acetyltransferase | dihydrolipoylprotein + acetyl-CoA(4-) <-> CoA + [Dihydrolipoyllysine-residue acetyltransferase] S-acetyldihydrolipoyllysine | intracellular | 2.3.1.12 | YE0701 or YE0131 or YE0699 or YE0702 | -
MNXR56605_i: pyruvate:ferredoxin 2-oxidoreductase (CoA-acetylating) | H(+) + CO(2) + reduced ferredoxin + acetyl-CoA(4-) <-> CoA + oxidized ferredoxin + pyruvate | intracellular | 1.2.7.-, 1.2.7.1 | YE0131 or YE0339 or YE0646 or YE0699 or YE0701 or YE0702 or YE1532 or YE2102 | -
MNXR3972_i: 2-oxoglutarate:ferredoxin oxidoreductase (decarboxylating) | 2 H(+) + CO(2) + 2 reduced ferredoxin + succinyl-CoA(5-) <-> CoA + 2 oxidized ferredoxin + 2-oxoglutarate | intracellular | 1.2.7.3 | YE0131 or YE0702 or YE2943 or YE2944 | -
MNXR31728_i: Isocitrate:NAD+ oxidoreductase (decarboxylating) | NAD(+) + isocitrate(3-) <-> NADH(2-) + CO(2) + 2-oxoglutarate | intracellular | 1.1.1.286, 1.1.1.41 | YE1725 | -
MNXR55831_i: GTP:oxaloacetate carboxy-lyase (adding GTP;phosphoenolpyruvate-forming) | H(+) + oxaloacetate + GTP <-> CO(2) + GDP(2-) + phosphoenolpyruvate | intracellular | 4.1.1.32 | YE0116 or YE3986 | -
MNXR57656_i: ITP:oxaloacetate carboxy-lyase (adding ITP; phosphoenolpyruvate-forming) | H(+) + CO(2) + phosphoenolpyruvate + IDP <-> ITP(3-) + oxaloacetate | intracellular | 4.1.1.32, 4.1.1.49 | YE0116 or YE3986 | -
MNXR59181_i: Succinate:CoA ligase (IDP-forming) | H(+) + phosphate + IDP + succinyl-CoA(5-) <-> CoA + succinate(2-) + ITP(3-) | intracellular | 6.2.1.4 | YE2941 or YE2942 | -
MNXR4958_i: Succinate:CoA ligase (ADP-forming) | ADP + phosphate + succinyl-CoA(5-) <-> CoA + succinate(2-) + ATP | intracellular | 6.2.1.4, 6.2.1.5 | YE2941 or YE2942 | -
MNXR55927_i: Succinate:CoA ligase (GDP-forming) | H(+) + CoA + succinate(2-) + GTP <-> GDP(2-) + phosphate + succinyl-CoA(5-) | intracellular | 6.2.1.4 | YE2941 or YE2942 | -
MNXR15076_i: succinyl-CoA:enzyme N6-(dihydrolipoyl)lysine S-succinyltransferase | dihydrolipoylprotein + succinyl-CoA(5-) <-> CoA + [Dihydrolipoyllysine-residue succinyltransferase] S-succinyldihydrolipoyllysine | intracellular | 2.3.1.61 | YE2943 or YE0131 or YE0702 or YE2944 | -
MNXR35686_i: Succinate:ubiquinone oxidoreductase | succinate(2-) + Ubiquinone <-> Ubiquinol + fumarate(2-) | intracellular | 1.3.5.1 | YE0361 or YE0362 or YE0363 or YE0364 or YE2945 or YE2946 or YE2947 or YE2948 | -
MNXR2338_i: (S)-malate hydro-lyase (fumarate-forming) | H2O + fumarate(2-) <-> (S)-malate | intracellular | 4.2.1.2 | YE0816 or YE2016 or YE4036 | -
MNXR3464_i: (S)-malate:NAD+ oxidoreductase | H(+) + NADH(2-) + oxaloacetate <-> NAD(+) + (S)-malate | intracellular | 1.1.1.299, 1.1.1.37, 1.1.1.38 | YE0414 | -
MNXR60456_i: enzyme N6-(dihydrolipoyl)lysine:NAD+ oxidoreductase | H(+) + NADH(2-) + Enzyme N6-(lipoyl)lysine <-> dihydrolipoylprotein + NAD(+) | intracellular | 1.8.1.4 | YE0131 or YE0702 or YE2943 or YE2944 or YE0699 or YE0701 | -
MNXR35657_i: Isocitrate:NADP+ oxidoreductase | H(+) + oxalatosuccinate(3-) + NADPH <-> NADP(+) + isocitrate(3-) | intracellular | 1.1.1.42 | YE1725 | -
MNXR30609_i: isocitrate hydro-lyase (cis-aconitate-forming) | H2O + cis-aconitate(3-) <-> isocitrate(3-) | intracellular | 4.2.1.3 | YE0705 or YE1964 | -

Genes: YE0699, YE0148, YE0149, YE0658, YE0659, YE2060, YE2061, YE4017, YE0131, YE0701, YE0702, YE2943, YE2944, YE3986, YE0116, YE2941, YE2942, YE1725, YE0816, YE2016, YE4036, YE0705, YE1964, YE2949, YE2650, YE2651, YE2652, YE0414, YE0339, YE0646, YE1532, YE2102, YE0361, YE0362, YE0363, YE0364, YE2945, YE2946, YE2947, YE2948